A KEGG organism pathway
Organism: Vibrio cholerae O1 LMA3984-4 (Prokaryotes > Bacteria > other Gammaproteobacteria > Vibrio)
The steps and any description are KEGG's general ones. This genome's genes are matched to them by orthology.
Only part of this genome's gene assignments is listed here.

Reactions
  Acetyl phosphate <=> Acetate. ATP + Acetate <=> ADP + Acetyl phosphate (R00315, EC 2.7.2.1). Catalysed by acetate kinase: VCLMA_B0207.
  L-Glutamate => 2-Oxoglutarate. L-Glutamate + NAD+ + H2O <=> 2-Oxoglutarate + Ammonia + NADH + H+ (R00243, EC 1.4.1.2). Catalysed by glutamate dehydrogenase: VCLMA_A1291.
  Taurine => 5-L-Glutamyl-taurine. (5-L-Glutamyl)-peptide + Taurine <=> Peptide + 5-L-Glutamyl-taurine (R01687, EC 2.3.2.2). Catalysed by gamma-glutamyltranspeptidase / glutathione hydrolase: VCLMA_A0165.
  L-Alanine <=> Pyruvate. L-Alanine + NAD+ + H2O <=> Pyruvate + Ammonia + NADH + H+ (R00396, EC 1.4.1.1). Catalysed by alanine dehydrogenase: VCLMA_A1652.

This pathway is Taurine and hypotaurine metabolism - Vibrio cholerae O1 LMA3984-4.
KEGG pathway vcl00430
Class: Metabolism > Metabolism of other amino acids
